Thiamine metabolism in an organism or community that the file does not name
Subsystem of panLactobacillus_iners (korem-lab/pymgpipe), a genome-scale metabolic model of an organism or community that the file does not name. It holds 6 reactions.

1. tRNA uracil 4-sulfurtransferase (THII)
   Adenylyl-[ThiS protein] + S-sulfanylcysteine-[IscS protein] + NADPH ⇌ AMP + HS-[IscS protein] + NADP+ + Thiocarboxy-[ThiS protein]  (cytosol)

2. thiazole phosphate synthesis (THZPSN)
   ATP + L-cysteine + 1-deoxy-D-xylulose 5-phosphate + L-tyrosine → 4-Hydroxy-benzyl alcohol + 4-Methyl-5-(2-phosphoethyl)-thiazole + L-alanine + AMP + CO2 + H2O + H+ + Diphosphate  (cytosol)

3. Thiamin Pyrophosphokinase (Ec 2.7.6.2) (TMDPK)
   ATP + Thiamin → AMP + H+ + Thiamine diphosphate  (cytosol)

4. thiamine kinase (TMK), EC 2.7.1.89
   ATP + Thiamin → ADP + H+ + Thiamin monophosphate  (cytosol)

5. thiamine-phosphate kinase (TMPK), EC 2.7.4.16
   ATP + Thiamin monophosphate → ADP + Thiamine diphosphate  (cytosol)

6. thiaminase (TMN), EC 3.5.99.2
   H2O + Thiamin → 4-Amino-5-hydroxymethyl-2-methylpyrimidine + 4-Methyl-5-(2-hydroxyethyl)-thiazole + H+  (cytosol)